AGORA2 Salmonella enterica subsp enterica serovar Montevideo str ATCC BAA710: Cholesterol metabolism
Organism: Salmonella enterica subsp enterica serovar Montevideo str ATCC BAA710
4 reactions and 3 genes.

reaction | equation | compartment | EC | gene rule | PMID
DMATT: Dimethylallyltranstransferase | Dimethylallyl diphosphate + Isopentenyl diphosphate => Geranyl diphosphate + Diphosphate | cytosol | 2.5.1.1 | unknown gene and SEEM710_RS31350 and SEEM710_RS37800 and unknown gene | -
GRTT: Geranyltranstransferase | Geranyl diphosphate + Isopentenyl diphosphate => Farnesyl diphosphate + Diphosphate | cytosol | 2.5.1.10 | unknown genes and SEEM710_RS31350 and SEEM710_RS37800 | -
FRTT: Farnesyltranstransferase | Farnesyl diphosphate + Isopentenyl diphosphate => 2-trans,6-trans,10-trans-geranylgeranyl diphosphate(3-) + Diphosphate | cytosol | 2.5.1.29 | SEEM710_RS31350 | -
FT: Farnesyltranstransferase (Trans, Trans, Cis-Geranylgeranyl Diphosphate-Generating) | Farnesyl diphosphate + Isopentenyl diphosphate => Diphosphate + trans,trans,cis-Geranylgeranyl diphosphate | cytosol | 2.5.1.- | SEEM710_RS40125 | -

Genes: SEEM710_RS31350, SEEM710_RS37800, SEEM710_RS40125